One subsystem of 121114_Recon2betaRecon (opencobra/cobratoolbox), a genome-scale metabolic model of Homo sapiens: 32 reactions and 42 genes.

1. acetyl-CoA hydrolase, EC 3.1.2.1
   H2O + Acetyl-CoA -> H+ + CoA + acetate  (cytosol)
   Genes: ACOT12
   Evidence: PMID 16951743, 16951744, 6109001
   Note: NCD. measured in rat brain; 78.7 % identical enzyme cloned from human liver cDNA

2. acetone monooxygenase
   O2 + H+ + NADPH + Acetone -> H2O + NADP+ + hydroxyacetone  (cytosol)
   Genes: CYP2E1
   Evidence: PMID 1537826, 16037240, 8853285
   Note: stoichiometry described in Thornalley PJ. Gen Pharmacol. 1996 Jun;27(4):565-73. PMID: 8853285 NCD

3. acetol monooxygenase
   O2 + H+ + NADPH + hydroxyacetone -> 2 H2O + NADP+ + methylglyoxal  (cytosol)
   Genes: CYP2E1
   Evidence: PMID 1537826, 16037240, 8853285
   Note: stoichiometry described in Thornalley PJ. Gen Pharmacol. 1996 Jun;27(4):565-73. PMID: 8853285 NCD

4. aldose reductase (methylglyoxal), EC 1.1.1.21
   H+ + NADPH + methylglyoxal -> NADP+ + hydroxyacetone  (cytosol)
   Genes: (AKR1A1) or (AKR7A2) or (AKR1A1) or (AKR1B1)
   Evidence: PMID 12071861, 1537826, 9823300

5. aldose reductase (acetol), EC 1.1.1.21
   H+ + NADPH + hydroxyacetone -> NADP+ + (S)-propane-1,2-diol  (cytosol)
   Genes: (AKR1A1) or (AKR7A2) or (AKR1A1) or (AKR1B1)
   Evidence: PMID 12071861, 1537826, 9823300

6. alcohol dehydrogenase (L-1,2-propanediol), EC 1.1.1.1
   NAD+ + (S)-propane-1,2-diol -> H+ + NADH + (S)-lactaldehyde  (cytosol)
   Genes: (ADH6) or (ADH1B) or (ADH1B and ADH1A) or (ADH5) or (ADH1C) or (PTGR3) or (ADHFE1) or (ADH4) or (ADH1A) or (ADH1C and ADH1A) or (PTGR3) or (ADH1B and ADH1C) or (ADH7)
   Evidence: PMID 15987839, 2296157

7. alcohol dehydrogenase (L-lactaldehyde), EC 1.2.1.49
   NAD+ + (S)-lactaldehyde -> H+ + NADH + methylglyoxal  (cytosol)
   Genes: (ADH1C) or (ADHFE1) or (ADH1C and ADH1A) or (ADH4) or (ADH6) or (PTGR3) or (ADH1B and ADH1A) or (ADH5) or (ADH1A) or (ADH1B) or (PTGR3) or (ADH7) or (ADH1B and ADH1C)
   Evidence: PMID 15987839, 2296157

8. D-Lactaldehyde:NAD+ 1-oxidoreductase, EC 1.1.1.21
   H+ + NADH + methylglyoxal -> NAD+ + (R)-lactaldehyde  (cytosol)
   Genes: AKR7A2
   Evidence: PMID 12071861, 9823300

9. alcohol dehydrogenase (D-lactaldehyde), EC 1.1.1.78
   NAD+ + (R)-lactaldehyde -> H+ + NADH + methylglyoxal  (cytosol)
   Genes: (ADH1C) or (ADHFE1) or (ADH1C and ADH1A) or (ADH4) or (ADH6) or (PTGR3) or (ADH1B and ADH1A) or (ADH5) or (ADH1A) or (ADH1B) or (PTGR3) or (ADH7) or (ADH1B and ADH1C)
   Evidence: PMID 15987839, 2296157

10. lactoylglutathione lyase, EC 4.4.1.5
   methylglyoxal + Reduced glutathione -> (R)-S-lactoylglutathionate(1-)  (cytosol)
   Genes: GLO1
   Evidence: PMID 7684374, 8449929

11. hydroxyacylglutathione hydrolase, EC 3.1.2.6
   H2O + (R)-S-lactoylglutathionate(1-) -> H+ + Reduced glutathione + (R)-lactate  (cytosol)
   Genes: (HAGH) or (HAGHL) or (HAGHL)
   Evidence: PMID 15117945, 8550579

12. D-Lactaldehyde:NAD+ oxidoreductase (glutathione-formylating), EC 1.1.1.1
   NAD+ + (R)-lactaldehyde + Reduced glutathione <-> H+ + NADH + (R)-S-lactoylglutathionate(1-)  (cytosol)
   Genes: ADH5
   Note: EC 1.2.1.1 NCD

13. D-lactate dehydrogenase, EC 1.1.1.28
   NAD+ + (R)-lactate <-> H+ + pyruvate + NADH  (cytosol)
   Genes: (LDHD) or (LDHD)
   Evidence: PMID 11955284, 12127981
   Note: See also LDL_L. D-lactate metabolism measured in rat mitochondria; probably depend on D-LDH activity in matrix plus transport activity across mitochondrial membrane; putative human D-LDH cloned ; D-lactate formed in nanomolar concentrations via the methylglyoxal pathway; D- -hydroxy acid dehydrogenase (EC 1.1.99.6)

14. 2-Oxopropanal:NADP+ oxidoreductase Pyruvate metabolism EC:1.2.1.49
   H2O + NADP+ + methylglyoxal <-> 2 H+ + pyruvate + NADPH  (cytosol)
   Genes: (APRT) or (HPRT1)
   Evidence: PMID 20958, 4383524, 4391087, 6014, 7107625, 7107626, 7144586, 7763257, 7993370
   Note: IT added 2 protons (are there really 2 protons produced?)

15. lactaldehyde dehydrogenase, EC 1.2.1.21
   H2O + NAD+ + (R)-lactaldehyde -> 2 H+ + NADH + (R)-lactate  (cytosol)
   Genes: (ALDH3A1) or (ALDH9A1) or (ALDH1A2) or (ALDH3A2) or (ALDH3B2) or (ALDH1A2) or (ALDH3B1) or (ALDH1A1) or (ALDH1A2) or (ALDH7A1) or (ALDH1A3)
   Evidence: PMID 15987839, 2296157, 6487654
   Note: JLR- added irreversible form of LCAD

16. Propane-1,2-diol:NAD+ 1-oxidoreductase, EC 1.1.1.21
   H+ + NADH + (R)-lactaldehyde -> NAD+ + (R)-propane-1,2-diol  (cytosol)
   Genes: AKR7A2
   Evidence: PMID 12071861, 9823300

17. alcohol dehydrogenase (D-1,2-propanediol), EC 1.1.1.1
   NAD+ + (R)-propane-1,2-diol -> H+ + NADH + (R)-lactaldehyde  (cytosol)
   Genes: (ADH4) or (PTGR3) or (ADH1B) or (ADH5) or (ADH7) or (ADH1B and ADH1A) or (ADH1A) or (ADH6) or (ADHFE1) or (ADH1B and ADH1C) or (ADH1C and ADH1A) or (PTGR3) or (ADH1C)
   Evidence: PMID 15987839, 2296157

18. Propane-1,2-diol:NADP+ 1-oxidoreductase, EC 1.1.1.21
   H+ + NADPH + (R)-lactaldehyde -> NADP+ + (R)-propane-1,2-diol  (cytosol)
   Genes: (AKR7A2) or (AKR1B1) or (AKR1A1) or (AKR1A1)
   Evidence: PMID 12071861, 1537826, 9823300

19. lactaldehyde dehydrogenase, EC 1.2.1.21
   H2O + NAD+ + (S)-lactaldehyde -> 2 H+ + NADH + (S)-lactate  (cytosol)
   Genes: (ALDH3A1) or (ALDH9A1) or (ALDH1A2) or (ALDH3A2) or (ALDH3B2) or (ALDH1A2) or (ALDH3B1) or (ALDH1A1) or (ALDH1A2) or (ALDH7A1) or (ALDH1A3)
   Evidence: PMID 15987839, 2296157, 6487654
   Note: JLR- added irreversible form of LCAD

20. L-Lactate dehydrogenase, cytosolic/mitochondrial
   2 Ferricytochrome c [mitochondrion] + (S)-lactate [cytosol] -> 2 H+ [cytosol] + pyruvate [cytosol] + 2 Ferrocytochrome C [mitochondrion]
   Genes: CYB5D1
   Evidence: PMID 18831974
   Note: NCD/TDV. This reaction exists in yeast, but no evidence could be found this exists in humans. However, there may be intramitochondrial lactate dehydrogenase and lactate transport into mitochondria

21. hydroxyacylglutathione hydrolase, mitochondrial, EC 3.1.2.6
   H2O + (R)-S-lactoylglutathionate(1-) -> H+ + (R)-lactate + glutathionate(1-)  (mitochondrion)
   Genes: HAGH
   Evidence: PMID 15117945, 8550579

22. lactaldehyde dehydrogenase, mitochondrial, EC 1.2.1.3
   H2O + NAD+ + (R)-lactaldehyde -> 2 H+ + NADH + (R)-lactate  (mitochondrion)
   Genes: (ALDH6A1) or (ALDH5A1) or (ALDH4A1) or (ALDH18A1) or (ALDH2) or (ALDH5A1) or (ALDH1B1) or (ALDH4A1)
   Evidence: PMID 15987839, 2296157, 6487654
   Note: JLR- added irreversible form of LCAD added rxn for D-lac - NCD

23. lactaldehyde dehydrogenase, mitochondrial, EC 1.2.1.3
   H2O + NAD+ + (S)-lactaldehyde -> 2 H+ + NADH + (S)-lactate  (mitochondrion)
   Genes: (ALDH6A1) or (ALDH5A1) or (ALDH4A1) or (ALDH18A1) or (ALDH2) or (ALDH5A1) or (ALDH1B1) or (ALDH4A1)
   Evidence: PMID 15987839, 2296157, 6487654

24. L-lactate dehydrogenase, EC 1.1.1.27
   NAD+ + (S)-lactate <-> H+ + NADH + pyruvate  (mitochondrion)
   Genes: LDHA
   Evidence: PMID 15987839, 9927705
   Note: This follows the convention of L-LACtm Also see LDL_D.

25. pyruvate carboxylase, EC 6.4.1.1
   pyruvate + ATP(4-) + Bicarbonate -> H+ + ADP + phosphate + Oxaloacetate  (mitochondrion)
   Genes: (PC) or (PC)
   Evidence: PMID 6548474
   Note: TV Metabolism at a glance

26. malic enzyme (NAD), mitochondrial, EC 1.1.1.40
   NAD+ + (S)-malate(2-) -> CO2 + NADH + pyruvate  (mitochondrion)
   Genes: ME2

27. malic enzyme (NADP), EC 1.1.1.40
   NADP+ + (S)-malate(2-) -> pyruvate + NADPH + CO2  (cytosol)
   Genes: ME1
   Evidence: PMID 1993674

28. malic enzyme (NADP), mitochondrial, EC 1.1.1.40
   NADP+ + (S)-malate(2-) -> NADPH + CO2 + pyruvate  (mitochondrion)
   Genes: (ME2) or (ME3)
   Evidence: PMID 1993674

29. methylglyoxal synthase, EC 4.2.3.3
   Dihydroxyacetone phosphate -> phosphate + methylglyoxal  (cytosol)
   Evidence: PMID 1537826, 16037240, 8853285
   Note: Previously EC 4.2.99.11 this rxn represents the enzymatic conversion or non-enzymatic fragmentation of dhap to mthgxl - NCD

30. methyglyoxylate synthase 2 (from g3p), EC 4.2.3.3
   Glyceraldehyde 3-phosphate -> phosphate + methylglyoxal  (cytosol)
   Evidence: PMID 1537826, 16037240, 8853285
   Note: this rxn also represents the enzymatic conversion or non-enzymatic fragmentation of g3p to mthgxl - NCD

31. Acetyl-CoA hydrolase Pyruvate metabolism EC:3.1.2.1
   H2O + Acetyl-CoA -> H+ + CoA + acetate  (mitochondrion)
   Genes: SDS
   Evidence: PMID 11322891, 12545200, 16951743, 34392, 6151837, 7696329

32. Transport reaction
   dUMP(2-) [mitochondrion] -> dUMP [cytosol]
   Evidence: PMID 12657464, 14519855, 16194150

Subsystem: Pyruvate metabolism